A KEGG organism pathway
Organism: Streptomyces sp. CNQ-509 (Prokaryotes > Bacteria > Actinomycetota > Streptomyces) (part 7 of 9)
Genes are placed on KEGG's reference pathway by orthology. The organism may not use every step.

## Further reactions
2-Methylpropanoyl-CoA <=> [Dihydrolipoyllysine-residue (2-methylpropanoyl)transferase] S-(2-methylpropanoyl)dihydrolipoyllysine. 2-Methylpropanoyl-CoA + Enzyme N6-(dihydrolipoyl)lysine <=> CoA + [Dihydrolipoyllysine-residue (2-methylpropanoyl)transferase] S-(2-methylpropanoyl)dihydrolipoyllysine (R02662, EC 2.3.1.168). Catalysed by 2-oxoisovalerate dehydrogenase E2 component (dihydrolipoyl transacylase): AA958_16465, AA958_16530.
Phenylpyruvate <=> 2-Hydroxyphenylacetate. Phenylpyruvate + Oxygen <=> 2-Hydroxyphenylacetate + CO2 (R01372, EC 1.13.11.27). Catalysed by 4-hydroxyphenylpyruvate dioxygenase: AA958_10820.
2-Phenylacetamide <=> Phenylacetic acid. 2-Phenylacetamide + H2O <=> Phenylacetic acid + Ammonia (R02540, EC 3.5.1.4). Catalysed by amidase: AA958_04570.
Maleylpyruvate <=> 3-Fumarylpyruvate (R03868, EC 5.2.1.4). Catalysed by maleylpyruvate isomerase: AA958_01710, AA958_05740.
L-Phenylalanine <=> 2-Phenylacetamide. L-Phenylalanine + Oxygen <=> 2-Phenylacetamide + CO2 (R00698, EC 1.11.1.21). Catalysed by catalase-peroxidase: AA958_27515.
L-Phenylalanine <=> Phenethylamine. L-Phenylalanine <=> Phenethylamine + CO2 (R00699, EC 4.1.1.28). Catalysed by aromatic-L-amino-acid/L-tryptophan decarboxylase: AA958_04320, AA958_07535.
3-(4-Hydroxyphenyl)pyruvate <=> (S)-4-Hydroxymandelate. 3-(4-Hydroxyphenyl)pyruvate + Oxygen <=> (S)-4-Hydroxymandelate + CO2 (R06632, EC 1.13.11.46). Catalysed by 4-hydroxymandelate synthase: AA958_31850.
(S)-4-Hydroxymandelate <=> 4-Hydroxyphenylglyoxylate. (S)-4-Hydroxymandelate + Oxygen <=> 4-Hydroxyphenylglyoxylate + Hydrogen peroxide (R06633, EC 1.1.3.46). Catalysed by 4-hydroxymandelate oxidase: AA958_31845.
4-Hydroxyphenylglyoxylate <=> L-4-Hydroxyphenylglycine. 4-Hydroxyphenylglyoxylate + L-Tyrosine <=> L-4-Hydroxyphenylglycine + 3-(4-Hydroxyphenyl)pyruvate (R06626, EC 2.6.1.103). Catalysed by (S)-3,5-dihydroxyphenylglycine transaminase: AA958_31860.
Mandelonitrile <=> Prunasin. Prunasin + H2O <=> Mandelonitrile + D-Glucose (R02558, EC 3.2.1.21). Catalysed by beta-glucosidase: AA958_01325, AA958_11070, AA958_21330, AA958_33925; beta-glucosidase: AA958_02785, AA958_10470.
Prunasin <=> Amygdalin. Prunasin + D-Glucose <=> Amygdalin + H2O (R02985, EC 3.2.1.21). Catalysed by beta-glucosidase: AA958_01325, AA958_11070, AA958_21330, AA958_33925; beta-glucosidase: AA958_02785, AA958_10470.
Isoquercitrin <=> Rutin. Rutin + H2O <=> Isoquercitrin + beta-L-Rhamnose (R13063, EC 3.2.1.40). Catalysed by alpha-L-rhamnosidase: AA958_00305, AA958_02215, AA958_33725.
Quercetin <=> Isoquercitrin. Isoquercitrin + H2O <=> Quercetin + beta-D-Glucose (R13065, EC 3.2.1.21). Catalysed by beta-glucosidase: AA958_01325, AA958_11070, AA958_21330, AA958_33925; beta-glucosidase: AA958_02785, AA958_10470.
4-Hydroxy-3-methoxy-benzaldehyde <=> Vanillate. 4-Hydroxy-3-methoxy-benzaldehyde + NAD+ + H2O <=> Vanillate + NADH + H+ (R05699, EC 1.2.1.67). Catalysed by vanillin dehydrogenase: AA958_29200.
4-Coumaryl alcohol <=> p-Hydroxyphenyl lignin (R04007, EC 1.11.1.21). Catalysed by catalase-peroxidase: AA958_27515.
Coniferyl alcohol <=> Guaiacyl lignin (R02596, EC 1.11.1.21). Catalysed by catalase-peroxidase: AA958_27515.
Sinapyl alcohol <=> Syringyl lignin (R03919, EC 1.11.1.21). Catalysed by catalase-peroxidase: AA958_27515.
Itaconate <=> Itaconyl-CoA. ATP + Itaconate + CoA <=> ADP + Orthophosphate + Itaconyl-CoA (R02404, EC 6.2.1.5). Catalysed by succinyl-CoA synthetase alpha subunit: AA958_21705; succinyl-CoA synthetase beta subunit: AA958_21700.
2-Deoxy-5-keto-D-gluconic acid 6-phosphate <=> 2-Deoxy-5-keto-D-gluconic acid. 2-Deoxy-5-keto-D-gluconic acid + ATP <=> 2-Deoxy-5-keto-D-gluconic acid 6-phosphate + ADP (R05661, EC 2.7.1.92). Catalysed by 5-dehydro-2-deoxygluconokinase: AA958_13345.
D-Fructose 6-phosphate <=> D-Fructose 1,6-bisphosphate. Diphosphate + D-Fructose 6-phosphate <=> Orthophosphate + D-Fructose 1,6-bisphosphate (R00764, EC 2.7.1.90). Catalysed by ATP-dependent phosphofructokinase / diphosphate-dependent phosphofructokinase: AA958_06690, AA958_25110.
D-Ribulose 5-phosphate <=> D-Ribitol 5-phosphate. D-Ribitol 5-phosphate + NADP+ <=> D-Ribulose 5-phosphate + NADPH + H+ (R01525, EC 1.1.1.405). Catalysed by ribitol-5-phosphate 2-dehydrogenase (NADP+) / D-ribitol-5-phosphate cytidylyltransferase: AA958_25170.
D-Ribulose 5-phosphate <=> D-Ribulose. ATP + D-Ribulose <=> ADP + D-Ribulose 5-phosphate (R01526, EC 2.7.1.47). Catalysed by D-ribulokinase: AA958_27950.
GTP <=> Guanosine 3'-diphosphate 5'-triphosphate. ATP + GTP <=> AMP + Guanosine 3'-diphosphate 5'-triphosphate (R00429, EC 2.7.6.5). Catalysed by GTP diphosphokinase / guanosine-3',5'-bis(diphosphate) 3'-diphosphatase: AA958_03265, AA958_26620.
Guanosine 3'-diphosphate 5'-triphosphate <=> Guanosine 3',5'-bis(diphosphate). Guanosine 3'-diphosphate 5'-triphosphate + H2O <=> Guanosine 3',5'-bis(diphosphate) + Orthophosphate (R03409, EC 3.6.1.11, 3.6.1.40). Catalysed by exopolyphosphatase / guanosine-5'-triphosphate,3'-diphosphate pyrophosphatase: AA958_11715, AA958_17845, AA958_30700.
Guanosine 3',5'-bis(diphosphate) <=> GDP. Guanosine 3',5'-bis(diphosphate) + H2O <=> GDP + Diphosphate (R00336, EC 3.1.7.2). Catalysed by GTP diphosphokinase / guanosine-3',5'-bis(diphosphate) 3'-diphosphatase: AA958_03265, AA958_26620.
GDP <=> GTP. GTP + Pyruvate <=> GDP + Phosphoenolpyruvate (R00430, EC 2.7.1.40). Catalysed by pyruvate kinase: AA958_06020, AA958_25095.
GTP <=> 3',5'-Cyclic GMP. GTP <=> 3',5'-Cyclic GMP + Diphosphate (R00434, EC 4.6.1.1). Catalysed by adenylate cyclase: AA958_22235.
Guanine <=> GMP. GMP + Diphosphate <=> Guanine + 5-Phospho-alpha-D-ribose 1-diphosphate (R01229, EC 2.4.2.8). Catalysed by hypoxanthine phosphoribosyltransferase: AA958_18085.
Xanthine <=> Xanthosine 5'-phosphate. Xanthosine 5'-phosphate + Diphosphate <=> Xanthine + 5-Phospho-alpha-D-ribose 1-diphosphate (R02142, EC 2.4.2.8). Catalysed by hypoxanthine phosphoribosyltransferase: AA958_18085.
Xanthosine 5'-phosphate <=> Xanthosine. Xanthosine 5'-phosphate + H2O <=> Xanthosine + Orthophosphate (R02719, EC 3.1.3.5). Catalysed by 5'-nucleotidase: AA958_13560, AA958_14025; 5'-nucleotidase: AA958_10620.
Xanthosine <=> Xanthine. Xanthosine + Orthophosphate <=> Xanthine + alpha-D-Ribose 1-phosphate (R02297, EC 2.4.2.1). Catalysed by purine-nucleoside phosphorylase: AA958_22175.
dGTP <=> dGMP. dGTP + H2O <=> dGMP + Diphosphate (R01855, EC 3.6.1.-). Catalysed by XTP/dITP diphosphohydrolase: AA958_10700.
dGTP <=> Deoxyguanosine. dGTP + H2O <=> Deoxyguanosine + Triphosphate (R01856, EC 3.1.5.1). Catalysed by dGTPase: AA958_08945.
Deoxyguanosine <=> dGMP. dGMP + H2O <=> Deoxyguanosine + Orthophosphate (R01968, EC 3.1.3.5). Catalysed by 5'-nucleotidase: AA958_13560, AA958_14025; 5'-nucleotidase: AA958_10620.
Deoxyguanosine <=> Guanine. Deoxyguanosine + Orthophosphate <=> Guanine + 2-Deoxy-D-ribose 1-phosphate (R01969, EC 2.4.2.1). Catalysed by purine-nucleoside phosphorylase: AA958_22175.
Dihydrofolate <=> Folate. Dihydrofolate + NAD+ <=> Folate + NADH + H+ (R02235, EC 1.5.1.3). Catalysed by dihydrofolate reductase: AA958_08560.
Folate <=> Tetrahydrofolate. Tetrahydrofolate + 2 NAD+ <=> Folate + 2 NADH + 2 H+ (R00937, EC 1.5.1.3). Catalysed by dihydrofolate reductase: AA958_08560.
Tetrahydrofolate <=> 10-Formyltetrahydrofolate. 10-Formyltetrahydrofolate + H2O <=> Formate + Tetrahydrofolate (R00944, EC 3.5.1.10). Catalysed by formyltetrahydrofolate deformylase: purU (AA958_12970).
Folinic acid <=> 5,10-Methenyltetrahydrofolate. ATP + Folinic acid + H+ <=> ADP + Orthophosphate + 5,10-Methenyltetrahydrofolate (R02301, EC 6.3.3.2). Catalysed by 5-formyltetrahydrofolate cyclo-ligase: AA958_12355.
Tetrahydrofolate <=> 10-Formyltetrahydrofolate. L-Methionyl-tRNA + 10-Formyltetrahydrofolate <=> Tetrahydrofolate + N-Formylmethionyl-tRNA (R03940, EC 2.1.2.9). Catalysed by methionyl-tRNA formyltransferase: AA958_03060, AA958_21895.
Tetrahydrofolate <=> 5,10-Methenyltetrahydrofolate. 5'-Phosphoribosylglycinamide + 5,10-Methenyltetrahydrofolate + H2O <=> 5'-Phosphoribosyl-N-formylglycinamide + Tetrahydrofolate (R04326, EC 2.1.2.2). Catalysed by phosphoribosylglycinamide formyltransferase 1: AA958_21725.
Folate <=> Tetrahydrofolate. Tetrahydrofolate + 2 NADP+ <=> Folate + 2 NADPH + 2 H+ (R00940, EC 1.5.1.3). Catalysed by dihydrofolate reductase: AA958_08560.
Dihydrofolate <=> Folate. Dihydrofolate + NADP+ <=> Folate + NADPH + H+ (R02236, EC 1.5.1.3). Catalysed by dihydrofolate reductase: AA958_08560.
Thiosulfate <=> Sulfite. Thiosulfate + Cyanide ion <=> Sulfite + Thiocyanate (R01931, EC 2.8.1.1). Catalysed by thiosulfate/3-mercaptopyruvate sulfurtransferase: AA958_13640, AA958_26905.
Adenylyl sulfate <=> P1,P4-Bis(5'-adenosyl)tetraphosphate. Adenylyl sulfate + ATP <=> Sulfate + P1,P4-Bis(5'-adenosyl)tetraphosphate (R01618, EC 2.7.7.53). Catalysed by ATP adenylyltransferase: AA958_03365.
AMP <=> Adenosine. ATP + Adenosine <=> ADP + AMP (R00185, EC 2.7.1.20). Catalysed by adenosine kinase: AA958_06870.
Adenosine <=> Adenine. Adenosine + Orthophosphate <=> Adenine + alpha-D-Ribose 1-phosphate (R01561, EC 2.4.2.1). Catalysed by purine-nucleoside phosphorylase: AA958_22175; purine-nucleoside/S-methyl-5'-thioadenosine phosphorylase / adenosine deaminase: AA958_06515.
AMP <=> Adenine. AMP + Diphosphate <=> Adenine + 5-Phospho-alpha-D-ribose 1-diphosphate (R00190, EC 2.4.2.7). Catalysed by adenine phosphoribosyltransferase: AA958_03270.
P1,P4-Bis(5'-adenosyl)tetraphosphate <=> ADP. ADP + ATP <=> Orthophosphate + P1,P4-Bis(5'-adenosyl)tetraphosphate (R00126, EC 2.7.7.53). Catalysed by ATP adenylyltransferase: AA958_03365.
ATP <=> 3',5'-Cyclic AMP. ATP <=> 3',5'-Cyclic AMP + Diphosphate (R00089, EC 4.6.1.1). Catalysed by adenylate cyclase: AA958_22235.
3',5'-Cyclic AMP <=> AMP. 3',5'-Cyclic AMP + H2O <=> AMP (R00191, EC 3.1.4.53). Catalysed by 3',5'-cyclic-AMP phosphodiesterase: AA958_15160.
dATP <=> dADP. dATP + Pyruvate <=> dADP + Phosphoenolpyruvate (R01138, EC 2.7.1.40). Catalysed by pyruvate kinase: AA958_06020, AA958_25095.
dADP <=> dAMP. ATP + dAMP <=> ADP + dADP (R01547, EC 2.7.4.3). Catalysed by adenylate kinase: AA958_21280.
dAMP <=> Deoxyadenosine. dAMP + H2O <=> Deoxyadenosine + Orthophosphate (R02088, EC 3.1.3.5). Catalysed by 5'-nucleotidase: AA958_13560, AA958_14025; 5'-nucleotidase: AA958_10620.
Deoxyadenosine <=> Deoxyinosine. Deoxyadenosine + H2O <=> Deoxyinosine + Ammonia (R02556, EC 3.5.4.4). Catalysed by adenosine deaminase: AA958_21000, AA958_22090.
Deoxyadenosine <=> Adenine. Deoxyadenosine + Orthophosphate <=> Adenine + 2-Deoxy-D-ribose 1-phosphate (R02557, EC 2.4.2.1). Catalysed by purine-nucleoside phosphorylase: AA958_22175.
Sulfite <=> Hydrogen sulfide. Sulfite + 3 NADH + 3 H+ <=> Hydrogen sulfide + 3 NAD+ + 3 H2O (R10146). Catalysed by anaerobic sulfite reductase subunit B: AA958_29100.
Methanesulfonic acid <=> Sulfite. Methanesulfonic acid + Reduced FMN + Oxygen <=> FMN + Sulfite + H2O + Formaldehyde (R10206, EC 1.14.14.34, 1.14.14.5). Catalysed by FMN reductase: AA958_06325, AA958_14855.
L-Methionine <=> Methanethiol. L-Methionine + H2O <=> Methanethiol + Ammonia + 2-Oxobutanoate (R00654, EC 4.4.1.11). Catalysed by methionine-gamma-lyase: AA958_01115.
Cob(I)yrinate a,c diamide <=> Adenosyl cobyrinate a,c diamide. Cob(I)yrinate a,c diamide + ATP <=> Adenosyl cobyrinate a,c diamide + Triphosphate (R05220, EC 2.5.1.17). Catalysed by cob(I)alamin adenosyltransferase: AA958_24940; cob(I)alamin adenosyltransferase: AA958_05350.
1-(5'-Phosphoribosyl)-5-amino-4-imidazolecarboxamide <=> 5-Amino-4-imidazolecarboxyamide. 1-(5'-Phosphoribosyl)-5-amino-4-imidazolecarboxamide + Diphosphate <=> 5-Amino-4-imidazolecarboxyamide + 5-Phospho-alpha-D-ribose 1-diphosphate (R04378, EC 2.4.2.7). Catalysed by adenine phosphoribosyltransferase: AA958_03270.
Hypoxanthine <=> Deoxyinosine. Deoxyinosine + Orthophosphate <=> Hypoxanthine + 2-Deoxy-D-ribose 1-phosphate (R02748, EC 2.4.2.1). Catalysed by purine-nucleoside phosphorylase: AA958_22175.
IMP <=> Hypoxanthine. IMP + Diphosphate <=> Hypoxanthine + 5-Phospho-alpha-D-ribose 1-diphosphate (R01132, EC 2.4.2.8). Catalysed by hypoxanthine phosphoribosyltransferase: AA958_18085.
IMP <=> GMP. IMP + Ammonia + NADP+ <=> GMP + NADPH + H+ (R01134, EC 1.7.1.7). Catalysed by GMP reductase: AA958_33315.
Dimethylallyl diphosphate <=> tRNA containing 6-isopentenyladenosine. Dimethylallyl diphosphate + tRNA adenine <=> Diphosphate + tRNA containing 6-isopentenyladenosine (R01122, EC 2.5.1.75). Catalysed by tRNA dimethylallyltransferase: AA958_26590.
3-Methyl-2-oxobutanoic acid <=> L-Valine. L-Valine + Pyruvate <=> 3-Methyl-2-oxobutanoic acid + L-Alanine (R01215, EC 2.6.1.66). Catalysed by alanine-synthesizing transaminase: AA958_22430.
3-Methyl-2-oxobutanoic acid <=> L-Valine. L-Valine + H2O + NAD+ <=> 3-Methyl-2-oxobutanoic acid + Ammonia + NADH + H+ (R01434, EC 1.4.1.23). Catalysed by valine dehydrogenase (NAD+): AA958_18465.
3-Methyl-2-oxobutanoic acid <=> [Dihydrolipoyllysine-residue (2-methylpropanoyl)transferase] S-(2-methylpropanoyl)dihydrolipoyllysine. 3-Methyl-2-oxobutanoic acid + Enzyme N6-(lipoyl)lysine <=> [Dihydrolipoyllysine-residue (2-methylpropanoyl)transferase] S-(2-methylpropanoyl)dihydrolipoyllysine + CO2 (R01701, EC 1.2.4.4). Catalysed by 2-oxoisovalerate dehydrogenase E1 component subunit alpha: AA958_16455, AA958_16520; 2-oxoisovalerate dehydrogenase E1 component subunit beta: AA958_16460, AA958_16525.
2-Oxobutanoate <=> 2-(alpha-Hydroxypropyl)thiamine diphosphate. 2-Oxobutanoate + Thiamin diphosphate <=> 2-(alpha-Hydroxypropyl)thiamine diphosphate + CO2 (R10996, EC 1.2.4.4). Catalysed by 2-oxoisovalerate dehydrogenase E1 component subunit alpha: AA958_16455, AA958_16520; 2-oxoisovalerate dehydrogenase E1 component subunit beta: AA958_16460, AA958_16525.
2-(alpha-Hydroxypropyl)thiamine diphosphate <=> Enzyme N6-(S-propyldihydrolipoyl)lysine. 2-(alpha-Hydroxypropyl)thiamine diphosphate + Enzyme N6-(lipoyl)lysine <=> Enzyme N6-(S-propyldihydrolipoyl)lysine + Thiamin diphosphate (R10997, EC 1.2.4.4). Catalysed by 2-oxoisovalerate dehydrogenase E1 component subunit alpha: AA958_16455, AA958_16520; 2-oxoisovalerate dehydrogenase E1 component subunit beta: AA958_16460, AA958_16525.
(S)-3-Methyl-2-oxopentanoic acid <=> [Dihydrolipoyllysine-residue (2-methylpropanoyl)transferase] S-(2-methylbutanoyl)dihydrolipoyllysine. (S)-3-Methyl-2-oxopentanoic acid + Enzyme N6-(lipoyl)lysine <=> [Dihydrolipoyllysine-residue (2-methylpropanoyl)transferase] S-(2-methylbutanoyl)dihydrolipoyllysine + CO2 (R04225, EC 1.2.4.4). Catalysed by 2-oxoisovalerate dehydrogenase E1 component subunit alpha: AA958_16455, AA958_16520; 2-oxoisovalerate dehydrogenase E1 component subunit beta: AA958_16460, AA958_16525.
(S)-2-Methylbutanoyl-CoA <=> [Dihydrolipoyllysine-residue (2-methylpropanoyl)transferase] S-(2-methylbutanoyl)dihydrolipoyllysine. (S)-2-Methylbutanoyl-CoA + Enzyme N6-(dihydrolipoyl)lysine <=> CoA + [Dihydrolipoyllysine-residue (2-methylpropanoyl)transferase] S-(2-methylbutanoyl)dihydrolipoyllysine (R03174, EC 2.3.1.168). Catalysed by 2-oxoisovalerate dehydrogenase E2 component (dihydrolipoyl transacylase): AA958_16465, AA958_16530.
alpha-D-Glucose <=> D-Fructose (R00878, EC 5.3.1.5). Catalysed by xylose isomerase: AA958_02445.
D-Fructose <=> D-Fructose 6-phosphate. ATP + D-Fructose <=> ADP + D-Fructose 6-phosphate (R00760, EC 2.7.1.4). Catalysed by fructokinase: AA958_05725.
D-Fructose 1-phosphate <=> Glycerone phosphate. D-Fructose 1-phosphate <=> Glycerone phosphate + D-Glyceraldehyde (R02568, EC 4.1.2.13). Catalysed by fructose-bisphosphate aldolase, class II: AA958_17670, AA958_19720.
alpha-D-Glucose <=> beta-D-Glucose (R01602, EC 5.1.3.3). Catalysed by aldose 1-epimerase: AA958_08205, AA958_08240, AA958_17680.
beta-D-Glucose <=> beta-D-Glucose 6-phosphate. ATP + beta-D-Glucose <=> ADP + beta-D-Glucose 6-phosphate (R01600, EC 2.7.1.2). Catalysed by glucokinase: AA958_01975, AA958_06730, AA958_19735, AA958_28505, AA958_30815.
beta-D-Glucose <=> beta-D-Glucose 6-phosphate. Polyphosphate + beta-D-Glucose <=> Polyphosphate + beta-D-Glucose 6-phosphate (R02187, EC 2.7.1.63). Catalysed by polyphosphate glucokinase: AA958_10125.
alpha-D-Glucose 6-phosphate <=> alpha-D-Glucose. Protein N(pi)-phospho-L-histidine + D-Glucose <=> Protein histidine + alpha-D-Glucose 6-phosphate (R02738, EC 2.7.1.199). Catalysed by sugar PTS system EIIA component: AA958_01585.
CTP <=> CMP. CTP + H2O <=> CMP + Diphosphate (R00515, EC 3.6.1.-). Catalysed by nucleoside triphosphate pyrophosphatase: AA958_22215.
CMP <=> Cytidine. CMP + H2O <=> Cytidine + Orthophosphate (R00511, EC 3.1.3.5). Catalysed by 5'-nucleotidase: AA958_13560, AA958_14025; 5'-nucleotidase: AA958_10620.
Cytidine <=> Uridine. Cytidine + H2O <=> Uridine + Ammonia (R01878, EC 3.5.4.5). Catalysed by cytidine deaminase: AA958_22050.
Uracil <=> Cytosine. Cytosine + H2O <=> Uracil + Ammonia (R00974, EC 3.5.4.1). Catalysed by cytosine/creatinine deaminase: AA958_20835.
Uracil <=> Pseudouridine 5'-phosphate. Uracil + D-Ribose 5-phosphate <=> Pseudouridine 5'-phosphate + H2O (R01055, EC 4.2.1.70). Catalysed by pseudouridylate synthase: AA958_05815.
CDP <=> CMP. ATP + CMP <=> ADP + CDP (R00512, EC 2.7.4.25). Catalysed by CMP/dCMP kinase: AA958_04905.
dCTP <=> dUTP. dCTP + H2O <=> dUTP + Ammonia (R02325, EC 3.5.4.13). Catalysed by dCTP deaminase: AA958_17560.
dUDP <=> dUMP. ATP + dUMP <=> ADP + dUDP (R02098, EC 2.7.4.9). Catalysed by dTMP kinase: AA958_14280.
L-Lysine <=> (3S)-3,6-Diaminohexanoate (R00461, EC 5.4.3.2). Catalysed by lysine 2,3-aminomutase: AA958_12285.
D-Proline <=> 1-Pyrroline-2-carboxylate. D-Proline + Oxygen <=> 1-Pyrroline-2-carboxylate + Hydrogen peroxide (R02894, EC 1.4.3.3). Catalysed by D-amino-acid oxidase: AA958_32085.
Cadaverine <=> 5-Aminopentanal. Cadaverine + H2O + Oxygen <=> 5-Aminopentanal + Ammonia + Hydrogen peroxide (R06740, EC 1.4.3.21). Catalysed by primary-amine oxidase: AA958_06970.
L-Serine <=> Dehydroalanine. L-Serine <=> Dehydroalanine + H2O (R00590, EC 4.3.1.17). Catalysed by L-serine dehydratase: AA958_25370.
L-Serine <=> L-Cysteine. L-Serine + Hydrogen sulfide <=> L-Cysteine + H2O (R00891, EC 4.2.1.22). Catalysed by cystathionine beta-synthase: AA958_11655.
L-Serine <=> 5,10-Methylenetetrahydromethanopterin. L-Serine + 5,6,7,8-Tetrahydromethanopterin <=> 5,10-Methylenetetrahydromethanopterin + Glycine + H2O (R09099, EC 2.1.2.1). Catalysed by glycine hydroxymethyltransferase: glyA, AA958_25375.
D-Glycerate <=> 2-Hydroxy-3-oxopropanoate. D-Glycerate + NAD+ <=> 2-Hydroxy-3-oxopropanoate + NADH + H+ (R01745, EC 1.1.1.60). Catalysed by 2-hydroxy-3-oxopropionate reductase: AA958_28360.
D-Glycerate <=> 2-Hydroxy-3-oxopropanoate. D-Glycerate + NADP+ <=> 2-Hydroxy-3-oxopropanoate + NADPH + H+ (R01747, EC 1.1.1.60). Catalysed by 2-hydroxy-3-oxopropionate reductase: AA958_28360.
Chitin <=> N-Acetyl-D-glucosamine. Chitin + H2O <=> N-Acetyl-D-glucosamine + Chitin (R01206, EC 3.2.1.14). Catalysed by chitinase: AA958_07675, AA958_23065, AA958_24890, AA958_24895, AA958_33120.
Chitin <=> Chitobiose. Chitin + H2O <=> Chitobiose + Chitin (R02334, EC 3.2.1.14). Catalysed by chitinase: AA958_07675, AA958_23065, AA958_24890, AA958_24895, AA958_33120.
Chitobiose <=> N-Acetyl-D-glucosamine. Chitobiose + H2O <=> 2 N-Acetyl-D-glucosamine (R00022, EC 3.2.1.52). Catalysed by beta-N-acetylhexosaminidase: AA958_06220, AA958_23685, AA958_31180; hexosaminidase: AA958_00365, AA958_04735, AA958_10435, AA958_10935, AA958_11090, AA958_22005.
Uroporphyrinogen I <=> Coproporphyrinogen I. Uroporphyrinogen I <=> Coproporphyrinogen I + 4 CO2 (R04972, EC 4.1.1.37). Catalysed by uroporphyrinogen decarboxylase: AA958_27855.
Protoporphyrin <=> Magnesium protoporphyrin. ATP + Protoporphyrin + Magnesium cation + H2O <=> ADP + Orthophosphate + Magnesium protoporphyrin + 2 H+ (R03877, EC 6.6.1.1). Catalysed by magnesium chelatase subunit D: AA958_05345.
Heme <=> Heme O. Heme + H2O + trans,trans-Farnesyl diphosphate <=> Heme O + Diphosphate (R07411, EC 2.5.1.141). Catalysed by heme o synthase: AA958_05620.
Heme O <=> Heme A. Heme O + H2O + 2 Acceptor <=> Heme A + 2 Reduced acceptor (R07412, EC 1.17.99.9). Catalysed by heme a synthase: AA958_05610.
Hydroxyproline <=> L-1-Pyrroline-3-hydroxy-5-carboxylate. Hydroxyproline + NAD+ <=> L-1-Pyrroline-3-hydroxy-5-carboxylate + NADH + H+ (R03291, EC 1.5.1.2). Catalysed by pyrroline-5-carboxylate reductase: AA958_17925.
Hydroxyproline <=> L-1-Pyrroline-3-hydroxy-5-carboxylate. Hydroxyproline + NADP+ <=> L-1-Pyrroline-3-hydroxy-5-carboxylate + NADPH + H+ (R03293, EC 1.5.1.2). Catalysed by pyrroline-5-carboxylate reductase: AA958_17925.
L-Proline <=> D-Proline (R01255, EC 5.1.1.4). Catalysed by proline racemase: AA958_27440.
UMP <=> UTP. UTP + H2O <=> UMP + Diphosphate (R00662, EC 3.6.1.-). Catalysed by nucleoside triphosphate pyrophosphatase: AA958_22215.
UMP <=> Uridine. UMP + H2O <=> Uridine + Orthophosphate (R00963, EC 3.1.3.5). Catalysed by 5'-nucleotidase: AA958_13560, AA958_14025; 5'-nucleotidase: AA958_10620.
UMP <=> Uracil. UMP + Diphosphate <=> Uracil + 5-Phospho-alpha-D-ribose 1-diphosphate (R00966, EC 2.4.2.9). Catalysed by uracil phosphoribosyltransferase: AA958_15265; pyrimidine operon attenuation protein / uracil phosphoribosyltransferase: AA958_03135.
Thiamin diphosphate <=> Thiamin monophosphate. Thiamin diphosphate + H2O <=> Thiamin monophosphate + Orthophosphate (R00615, EC 3.6.1.-). Catalysed by ribosome biogenesis GTPase / thiamine phosphate phosphatase: AA958_23580, AA958_28180.
Thiamin diphosphate <=> Thiamin triphosphate. Thiamin diphosphate + ADP <=> Thiamin triphosphate + AMP (R11319, EC 2.7.4.3). Catalysed by adenylate kinase: AA958_21280.
Inositol 1-phosphate <=> myo-Inositol. Inositol 1-phosphate + H2O <=> myo-Inositol + Orthophosphate (R01185, EC 3.1.3.25). Catalysed by myo-inositol-1(or 4)-monophosphatase: AA958_26930.
myo-Inositol <=> 2,4,6/3,5-Pentahydroxycyclohexanone. myo-Inositol + NAD+ <=> 2,4,6/3,5-Pentahydroxycyclohexanone + NADH + H+ (R01183, EC 1.1.1.18). Catalysed by myo-inositol 2-dehydrogenase / D-chiro-inositol 1-dehydrogenase: AA958_13315, AA958_28480.
2,4,6/3,5-Pentahydroxycyclohexanone <=> 3D-3,5/4-Trihydroxycyclohexane-1,2-dione. 2,4,6/3,5-Pentahydroxycyclohexanone <=> 3D-3,5/4-Trihydroxycyclohexane-1,2-dione + H2O (R02782, EC 4.2.1.44). Catalysed by inosose dehydratase: AA958_13320.
3D-3,5/4-Trihydroxycyclohexane-1,2-dione <=> 5-Deoxy-D-glucuronate. 3D-3,5/4-Trihydroxycyclohexane-1,2-dione + H2O <=> 5-Deoxy-D-glucuronate (R08603, EC 3.7.1.22). Catalysed by 3D-(3,5/4)-trihydroxycyclohexane-1,2-dione acylhydrolase (decyclizing): AA958_13330.
5-Deoxy-D-glucuronate <=> 2-Deoxy-5-keto-D-gluconic acid (R08503, EC 5.3.1.30). Catalysed by 5-deoxy-glucuronate isomerase: AA958_13335.
1-Phosphatidyl-D-myo-inositol <=> Phosphatidyl-myo-inositol monomannoside. GDP-D-mannose + 1-Phosphatidyl-D-myo-inositol <=> GDP + Phosphatidyl-myo-inositol monomannoside (R12038, EC 2.4.1.345). Catalysed by phosphatidyl-myo-inositol alpha-mannosyltransferase: AA958_03325.
Triacylated phosphatidyl-myo-inositol monomannoside <=> Triacylated phosphatidyl-myo-inositol dimannoside. GDP-D-mannose + Triacylated phosphatidyl-myo-inositol monomannoside <=> GDP + Triacylated phosphatidyl-myo-inositol dimannoside (R12041, EC 2.4.1.346). Catalysed by phosphatidyl-myo-inositol dimannoside synthase: AA958_06760.
Phosphatidyl-myo-inositol monomannoside <=> Phosphatidyl-myo-inositol dimannoside. GDP-D-mannose + Phosphatidyl-myo-inositol monomannoside <=> GDP + Phosphatidyl-myo-inositol dimannoside (R12040, EC 2.4.1.346). Catalysed by phosphatidyl-myo-inositol dimannoside synthase: AA958_06760.
Menaquinone <=> Menaquinol. Menaquinone + H+ + NADH <=> Menaquinol + NAD+ (R02964, EC 1.6.5.2). Catalysed by NAD(P)H dehydrogenase (quinone): AA958_07345, AA958_12940; NAD(P)H dehydrogenase (quinone): AA958_10070, AA958_31095; NAD(P)H dehydrogenase (quinone): AA958_20695.
4-Hydroxybenzoate <=> 3,4-Dihydroxybenzoate. 4-Hydroxybenzoate + Oxygen + NADPH + H+ <=> 3,4-Dihydroxybenzoate + NADP+ + H2O (R01298, EC 1.14.13.2). Catalysed by p-hydroxybenzoate 3-monooxygenase: AA958_17210, AA958_29240, AA958_32565.
2-Polyprenyl-6-methoxy-1,4-benzoquinone <=> 2-Polyprenyl-3-methyl-6-methoxy-1,4-benzoquinone. 2-Polyprenyl-6-methoxy-1,4-benzoquinone + S-Adenosyl-L-methionine <=> 2-Polyprenyl-3-methyl-6-methoxy-1,4-benzoquinone + S-Adenosyl-L-homocysteine (R08774). Catalysed by demethylmenaquinone methyltransferase / 2-methoxy-6-polyprenyl-1,4-benzoquinol methylase: AA958_20565.
Links Ubiquinol and Ubiquinone. 2 Ubiquinol + Oxygen + 4 H+ <=> 2 Ubiquinone + 2 H2O + 4 H+ (R11325, EC 7.1.1.7). Catalysed by cytochrome bd ubiquinol oxidase subunit I: AA958_15945; cytochrome bd ubiquinol oxidase subunit II: AA958_15950.
L-Homocysteine <=> L-Methionine. S-Methyl-L-methionine + L-Homocysteine <=> 2 L-Methionine (R11063, EC 2.1.1.10). Catalysed by homocysteine S-methyltransferase: AA958_27665.
meso-2,6-Diaminoheptanedioate <=> UDP-N-acetylmuramoyl-L-alanyl-gamma-D-glutamyl-meso-2,6-diaminopimelate. ATP + UDP-N-acetylmuramoyl-L-alanyl-D-glutamate + meso-2,6-Diaminoheptanedioate <=> ADP + Orthophosphate + UDP-N-acetylmuramoyl-L-alanyl-gamma-D-glutamyl-meso-2,6-diaminopimelate (R02788, EC 6.3.2.13). Catalysed by UDP-N-acetylmuramoyl-L-alanyl-D-glutamate--2,6-diaminopimelate ligase: AA958_06555.
UDP-N-acetylmuramoyl-L-alanyl-gamma-D-glutamyl-meso-2,6-diaminopimelate <=> UDP-N-acetylmuramoyl-L-alanyl-D-glutamyl-6-carboxy-L-lysyl-D-alanyl-D-alanine. ATP + UDP-N-acetylmuramoyl-L-alanyl-gamma-D-glutamyl-meso-2,6-diaminopimelate + D-Alanyl-D-alanine <=> ADP + Orthophosphate + UDP-N-acetylmuramoyl-L-alanyl-D-glutamyl-6-carboxy-L-lysyl-D-alanyl-D-alanine (R04617, EC 6.3.2.10). Catalysed by UDP-N-acetylmuramoyl-tripeptide--D-alanyl-D-alanine ligase: AA958_06550, AA958_28385.
UDP-N-acetylmuramoyl-L-alanyl-D-glutamyl-6-carboxy-L-lysyl-D-alanyl-D-alanine <=> Undecaprenyl-diphospho-N-acetylmuramoyl-L-alanyl-D-glutamyl-meso-2,6-diaminopimeloyl-D-alanyl-D-alanine. UDP-N-acetylmuramoyl-L-alanyl-D-glutamyl-6-carboxy-L-lysyl-D-alanyl-D-alanine + di-trans,poly-cis-Undecaprenyl phosphate <=> UMP + Undecaprenyl-diphospho-N-acetylmuramoyl-L-alanyl-D-glutamyl-meso-2,6-diaminopimeloyl-D-alanyl-D-alanine (R05630, EC 2.7.8.13). Catalysed by phospho-N-acetylmuramoyl-pentapeptide-transferase: AA958_06545.
Undecaprenyl-diphospho-N-acetylmuramoyl-L-alanyl-D-glutamyl-meso-2,6-diaminopimeloyl-D-alanyl-D-alanine <=> Undecaprenyl-diphospho-N-acetylmuramoyl-(N-acetylglucosamine)-L-alanyl-D-glutamyl-meso-2,6-diaminopimeloyl-D-alanyl-D-alanine. Undecaprenyl-diphospho-N-acetylmuramoyl-L-alanyl-D-glutamyl-meso-2,6-diaminopimeloyl-D-alanyl-D-alanine + UDP-N-acetyl-alpha-D-glucosamine <=> Undecaprenyl-diphospho-N-acetylmuramoyl-(N-acetylglucosamine)-L-alanyl-D-glutamyl-meso-2,6-diaminopimeloyl-D-alanyl-D-alanine + UDP (R05032, EC 2.4.1.227). Catalysed by UDP-N-acetylglucosamine--N-acetylmuramyl-(pentapeptide) pyrophosphoryl-undecaprenol N-acetylglucosamine transferase: AA958_06530.
Sucrose <=> D-Glucose + D-Fructose. Sucrose + H2O <=> D-Fructose + D-Glucose (R00801, EC 3.2.1.20). Catalysed by alpha-glucosidase: AA958_01605, AA958_08800, AA958_18670, AA958_26810.
D-Glucose <=> Sucrose. D-Glucose + Levan <=> Sucrose + Levan (R05140, EC 2.4.1.10). Catalysed by levansucrase: AA958_04345.
UDP-glucose <=> alpha,alpha'-Trehalose 6-phosphate. UDP-glucose + alpha-D-Glucose 6-phosphate <=> UDP + alpha,alpha'-Trehalose 6-phosphate (R02737, EC 2.4.1.15). Catalysed by trehalose 6-phosphate synthase: AA958_19770.
alpha,alpha'-Trehalose 6-phosphate <=> alpha,alpha-Trehalose. alpha,alpha'-Trehalose 6-phosphate + H2O <=> alpha,alpha-Trehalose + Orthophosphate (R02778, EC 3.1.3.12). Catalysed by trehalose 6-phosphate phosphatase: AA958_19755.
Cellulose <=> Cellobiose. Cellulose + H2O <=> Cellulose + Cellobiose (R02886, EC 3.2.1.91). Catalysed by cellulose 1,4-beta-cellobiosidase: AA958_06310, AA958_18545.
Cellobiose <=> D-Glucose. Cellobiose + H2O <=> 2 D-Glucose (R00306, EC 3.2.1.21). Catalysed by beta-glucosidase: AA958_01325, AA958_11070, AA958_21330, AA958_33925; beta-glucosidase: AA958_02785, AA958_10470.
Cellulose <=> Cellodextrin. Cellulose + H2O <=> Cellulose + Cellodextrin (R11307, EC 3.2.1.4). Catalysed by endoglucanase: AA958_08500, AA958_10440, AA958_25040, AA958_27115, AA958_29910, AA958_30920, AA958_33930.
Cellodextrin <=> Cellobiose. Cellodextrin + (n-2) H2O <=> (n-2) D-Glucose + Cellobiose (R02887, EC 3.2.1.21). Catalysed by beta-glucosidase: AA958_01325, AA958_11070, AA958_21330, AA958_33925; beta-glucosidase: AA958_02785, AA958_10470.

The pathway described above: Metabolic pathways - Streptomyces sp. CNQ-509
KEGG pathway strc01100
